One subsystem of GCF_020709535.1 (pascalaldo/bigg_models_data), a genome-scale metabolic model of an organism or community that the file does not name: 3 reactions and 5 genes.
The model file names no subsystems; reactions are grouped by the subsystem or pathway that their identifiers have in BiGG, VMH, KEGG or MetaCyc, so a group may be only a fragment of its pathway.

1. Deamino-NAD+ nucleotidohydrolase, EC 3.6.1.22, 3.6.1.9
   Deamino-NAD+ + H2O -> AMP + 2 H+ + Nicotinate D-ribonucleotide  (cytosol)
   Genes: CLOINNGCF_020709535_00855

2. Nicotinate-mononucleotide adenylyltransferase, EC 6.3.5.1
   ATP + Deamino-NAD+ + L-Glutamine + H2O -> AMP + L-Glutamate + H+ + NAD+ + Diphosphate  (cytosol)
   Genes: CLOINNGCF_020709535_05500 or CLOINNGCF_020709535_18135

3. Purine nucleoside phosphorylase, EC 2.4.2.1
   Phosphate + N Ribosylnicotinamide <-> H+ + Nicotinamide + Alpha-D-Ribose 1-phosphate  (cytosol)
   Genes: CLOINNGCF_020709535_01545 or CLOINNGCF_020709535_08105

Subsystem: NAD Metabolism